AGORA2 Burkholderia cenocepacia H111: Sphingolipid metabolism
Organism: Burkholderia cenocepacia H111
10 reactions and 6 genes.

- N-Acetyl-D-galactosaminyl-1,4-beta-N-acetylneuraminyl-2,3-alpha-D- galactosyl-1,4-beta-D-glucosylceramide + H2O <=> N-acetylneuraminate + GA2 in the cytosol. N-Acetyl-D-galactosaminyl-(N-acetylneuraminyl)-D-galactosyl-D-glucosylceramide Hydrolase, encoded by I35_RS12415.
- beta-D-Galactosyl-1,4-beta-D-glucosylceramide + N-acetylneuraminate <=> alpha-N-acetylneuraminosyl-(2->3)-beta-D-galactosyl-(1->4)-beta-D-glucosylceramide(1-) + H2O in the cytosol. (N-Acetylneuraminyl)-D-galactosyl-D-glucosylceramide hydrolase, encoded by I35_RS12415.
- beta-D-Galactosyl-1,4-beta-D-glucosylceramide + H2O <=> D-Galactose + D-glucosyl-N-acylsphingosine in the cytosol. beta-D-Galactosyl-1,4-beta-D-glucosylceramide galactohydrolase, encoded by WP_006498111.1 or WP_006494290.1.
- beta-D-Galactosyl-1,4-beta-D-glucosylceramide + H2O <=> beta D-Galactose + D-glucosyl-N-acylsphingosine in the cytosol. beta-D-Galactosyl-1,4-beta-D-glucosylceramide galactohydrolase, encoded by WP_006494290.1 or WP_006498111.1.
- ceramide 1-phosphate(2-) + H2O => N-acylsphingosine + phosphate in the cytosol. Phosphatidate Phosphatase (EC 3.1.3.4), encoded by otsB [WP_006488667.1].
- N-acylsphingosine + UDPglucose => D-glucosyl-N-acylsphingosine + H+ + UDP in the cytosol. Ceramide Glucosyltransferase (EC 2.4.1.80), encoded by WP_006497703.1.
- H2O + sphingosine 1-phosphate(1-) => phosphate + sphingosine(1+) in the cytosol. Phosphatidate Phosphatase (EC 3.1.3.4), encoded by otsB [WP_006488667.1].
- H2O + sphingomyelin betaine => choline phosphate(1-) + N-acylsphingosine + H+ in the cytosol. Sphingomyelin Phosphodiesterase (EC 3.1.4.12), encoded by I35_RS14845.
- N-acetylneuraminosyl-D-galactosyl-N-acetyl-D-galactosaminyl-(N-acetylneuraminosyl)-D-galactosyl-D-glucosylceramide dianion + H2O => N-acetylneuraminate + ganglioside GM1 in the cytosol. Sialidase, Cytosol (Neu2), encoded by I35_RS12415.
- H2O + (2S,3R)-2-azaniumyl-3-hydroxyoctadecyl phosphate => phosphate + sphinganine(1+) in the cytosol. 3-Sn-Phosphatidate Phosphohydrolase Sphingolipid Metabolism (EC 3.1.3.4), encoded by otsB [WP_006488667.1].

Genes: I35_RS12415, WP_006498111.1, WP_006494290.1, WP_006497703.1, otsB, I35_RS14845